One subsystem of Lactobacillus nodensis DSM 19682 = JCM 14932 = NBRC 107160 (Tjmoutinho/Lactobacillus), a genome-scale metabolic model of Companilactobacillus nodensis DSM 19682 = JCM 14932 = NBRC 107160: 15 reactions and 3 genes.
The model file names no subsystems; reactions are grouped by the subsystem or pathway that their identifiers have in BiGG, VMH, KEGG or MetaCyc, so a group may be only a fragment of its pathway.

1. cobyrinate:L-glutamine amido-ligase (ADP-forming), EC 6.3.5.11
   2 H2O + 2 ATP + 2 L-Glutamine + Cobyrinate <-> 2 ADP + 2 Phosphate + 2 L-Glutamate + 2 H+ + Cob(II)yrinate diamide  (cytosol)
   Genes: 1423775_._4_._peg_._1334

2. L-Glutamate:tRNA(Glu) ligase (AMP-forming), EC 6.1.1.17, 6.1.1.24
   ATP + L-Glutamate + tRNA-Glu -> PPi + AMP + H+ + L-Glutamyl-tRNA-Glu  (cytosol)
   Genes: 1423775_._4_._peg_._501

3. protoheme ferro-lyase (protoporphyrin-forming), EC 4.99.1.1
   Protoporphyrin + Fe2+ <-> Heme + 2 H+  (cytosol)
   Genes: 1423775_._4_._peg_._1247

4. Protoporphyrinogen-IX:oxygen oxidoreductase, EC 1.3.3.4
   6 H2O + 2 Protoporphyrin -> 3 O2 + 2 ProtoporphyrinogenIX  (cytosol)

5. Coproporphyrinogen:oxygen oxidoreductase(decarboxylating), EC 1.3.3.3
   2 H2O + 2 CO2 + ProtoporphyrinogenIX -> O2 + 2 H+ + CoproporphyrinogenIII  (cytosol)

6. Uroporphyrinogen-III carboxy-lyase, EC 4.1.1.37
   4 CO2 + CoproporphyrinogenIII -> 4 H+ + UroporphyrinogenIII  (cytosol)

7. S-Adenosyl-L-methionine:uroporphyrin-III C-methyltransferase, EC 2.1.1.107
   2 S-Adenosyl-L-methionine + UroporphyrinogenIII -> 2 S-Adenosyl-homocysteine + H+ + Precorrin 2  (cytosol)

8. S-Adenosyl-L-methionine:uroporphyrin-III C-methyltransferase, EC 1.3.1.76
   NAD + Precorrin 2 -> NADH + 2 H+ + Sirohydrochlorin  (cytosol)

9. S-Adenosyl-L-methionine:uroporphyrin-III C-methyltransferase, EC 4.99.1.4
   Sirohydrochlorin + Fe2+ -> 2 H+ + Siroheme  (cytosol)

10. ATP:cobinamide Cobeta-adenosyltransferase, EC 2.5.1.17
   ATP + H+ + Cobinamide -> Triphosphate + Adenosyl cobinamide  (cytosol)

11. Adenosyl cobinamide kinase, EC 2.7.1.156
   ATP + Adenosyl cobinamide -> ADP + H+ + Adenosyl cobinamide phosphate  (cytosol)

12. Adenosyl cobinamide phosphate guanyltransferase, EC 2.7.7.62
   GTP + Adenosyl cobinamide phosphate -> PPi + H+ + Adenosylcobinamide-GDP  (cytosol)

13. Adenosylcobalamin 5'-phosphate synthase, EC 2.7.8.26
   alpha-Ribazole + Adenosylcobinamide-GDP -> H+ + GMP + Calomide  (cytosol)

14. Nicotinate-nucleotide:dimethylbenzimidazole phospho-D-ribosyltransferase, EC 2.4.2.21
   Nicotinate ribonucleotide + Dimethylbenzimidazole -> H+ + Niacin + alpha-Ribazole 5'-phosphate  (cytosol)

15. alpha-ribazole 5-phosphate phosphatase, EC 3.1.3.73
   H2O + alpha-Ribazole 5'-phosphate -> Phosphate + alpha-Ribazole  (cytosol)

Genes: 1423775_._4_._peg_._501, 1423775_._4_._peg_._1334, 1423775_._4_._peg_._1247

Subsystem: Porphyrin and chlorophyll metabolism